One subsystem of pfal_Schizont (Chenmengpin/computational-biology), a genome-scale metabolic model of Plasmodium falciparum 3D7: 11 reactions and 25 genes.

1. 5-aminolevulinate synthase, EC 2.3.1.37
   Glycine + H+ + Succinyl-CoA -> 5-Amino-4-oxopentanoate + CO2 + CoenzymeA  (mitochondria)
   Genes: ALAS

2. HBD1
   Hemoglobin -> 4 HemeBoxidized + Polypeptide  (lysosome)
   Genes: FP2B or FP3 or FP2A or PM6 or PM4 or PMI or PMII

3. HBD2
   568 H2O [lysosome] + Polypeptide [lysosome] -> 72 L-Alanine [cytosol] + 12 L-Arginine [cytosol] + 20 L-Asparagine [cytosol] + 30 L-Aspartate [cytosol] + 6 L-Cysteine [cytosol] + 8 L-Glutamine [cytosol] + 24 L-Glutamate [cytosol] + 40 Glycine [cytosol] + 38 L-Histidine [cytosol] + 72 L-Leucine [cytosol] + 44 L-Lysine [cytosol] + 6 L-Methionine [cytosol] + 30 L-Phenylalanine [cytosol] + 28 L-Proline [cytosol] + 32 L-Serine [cytosol] + 32 L-Threonine [cytosol] + 6 L-Tryptophan [cytosol] + 12 L-Tyrosine [cytosol] + 62 L-Valine [cytosol]
   Genes: (PMI or PMII or PM4) and (FLN or FP3 or FP2A or FP2B) and (DPAP1 or DPAP2) and (M1AAP or APP) and (LAP or M18AAP or METAP1a or METAP1c or METAP1b or METAP2 or APP or SUB3 or SUB1 or SUB2 or EH2)

4. porphobilinogen synthase, EC 4.2.1.24
   2 5-Amino-4-oxopentanoate -> H+ + 2 H2O + Porphobilinogen  (cytosol)

5. hydroxymethylbilane synthase, EC 2.5.1.61, 4.3.1.8
   H2O + 4 Porphobilinogen -> Hydroxymethylbilane + 4 Ammonium  (cytosol)

6. uroporphyrinogen-III synthase, EC 4.2.1.75
   Hydroxymethylbilane -> H2O + UroporphyrinogenIII  (cytosol)

7. uroporphyrinogen decarboxylase (uroporphyrinogen III), EC 4.1.1.37
   4 H+ + UroporphyrinogenIII -> 4 CO2 + CoproporphyrinogenIII  (cytosol)

8. coproporphyrinogen oxidase (O2 required), EC 1.3.3.3
   CoproporphyrinogenIII + 2 H+ + O2 -> 2 CO2 + 2 H2O + ProtoporphyrinogenIX  (cytosol)
   Genes: CPO

9. protoporphyrinogen oxidase (aerobic), EC 1.3.3.4
   1.5 O2 + ProtoporphyrinogenIX -> 3 H2O + Protoporphyrin  (cytosol)
   Genes: PPO

10. Ferrochelatase, EC 4.99.1.1
   Fe2+ + Protoporphyrin -> 2 H+ + Protoheme  (cytosol)

11. uroporphyrinogen-I synthase, apicoplast
   Hydroxymethylbilane -> H2O + UroporphyrinogenI  (apicoplast)

Subsystem: Porphyrin Metabolism